LPL_RA3 (Devlin-Moyer/macaw): Drug metabolism - cytochrome P450
Organism: Lactiplantibacillus plantarum WCFS1
3 reactions and 3 genes.

reaction | equation | compartment | EC | gene rule | PMID
R08281: alcophosphamide:NAD+ oxidoreductase | NADH + H+ + Aldophosphamide => NAD+ + Alcophosphamide | system | 1.1.1.1 | lp_0082 or lp_1939 or lp_0111 | -
R08306: 2-phenyl-1,3-propanediol monocarbamate:NAD+ oxidoreductase | NAD+ + 2-Phenyl-1,3-propanediol monocarbamate => NADH + H+ + 3-Carbamoyl-2-phenylpropionaldehyde | system | 1.1.1.1 | lp_0082 or lp_1939 or lp_0111 | -
R08310: 4-hydroxy-5-phenyltetrahydro-1,3-oxazin-2-one:NAD+ oxidoreductase | NAD+ + 4-Hydroxy-5-phenyltetrahydro-1,3-oxazin-2-one => NADH + H+ + 5-Phenyl-1,3-oxazinane-2,4-dione | system | 1.1.1.1 | lp_0082 or lp_1939 or lp_0111 | -

Genes: lp_0082, lp_1939, lp_0111